One subsystem of AGORA2 Bacillus atrophaeus 1942, a genome-scale metabolic model of Bacillus atrophaeus 1942, version 2.01: 198 reactions and 77 genes (part 2 of 2).

98. isotetradecanoyl-1-acylglycerol-3-phosphate O-acyltransferase, EC 2.3.1.51
   1-isotetradecanoyl-sn-glycerol 3-phosphate (12-methyl-tridecanoyl, iso-C14) + fa1coa,Iso-C14:0 CoA Isotetradecanoyl-CoA => Coenzyme A + proton + 1,2-diisotetradecanoyl-sn-glycerol 3-phosphate (12-methyl-tridecanoyl, iso-C14)  (cytosol)
   Genes: AAHT65_RS12060 [WP_003327800.1] or BATR1942_RS02355

99. isotetradecanoyl-phosphatidate cytidylyltransferase, EC 2.7.7.41
   CTP + proton + 1,2-diisotetradecanoyl-sn-glycerol 3-phosphate (12-methyl-tridecanoyl, iso-C14) => CDP-1,2-diisotetradecanoylglycerol (12-methyl-tridecanoyl, iso-C14) + Diphosphate  (cytosol)
   Genes: WP_003328909.1 or BATR1942_RS05865

100. isotetradecanoyl-CDPdiacylglycerolsn-glycerol-3-phosphate 3-phosphatidyltransferase, EC 2.7.8.5
   CDP-1,2-diisotetradecanoylglycerol (12-methyl-tridecanoyl, iso-C14) + Glycerol 3-phosphate => CMP + proton + Phosphatidylglycerophosphate (12-methyltridecanoyl, iso-C14)  (cytosol)
   Genes: BATR1942_RS06050 or pgsA [WP_003328870.1]

101. isotetradecanoyl-Phosphatidylglycerophosphate phosphohydrolase, EC 3.1.3.27
   Water + Phosphatidylglycerophosphate (12-methyltridecanoyl, iso-C14) => Phosphatidylglycerol (12-methyltridecanoyl, iso-C14) + hydrogenphosphate  (cytosol)
   Genes: WP_003325703.1 or AAHT65_RS01945 [WP_003327092.1]

102. isotetradecanoyl-CDPdiacylglycerol-serine O-phosphatidyltransferase, EC 2.7.8.8
   CDP-1,2-diisotetradecanoylglycerol (12-methyl-tridecanoyl, iso-C14) + L-serine => CMP + proton + Phosphatidylserine (12-methyl-tridecanoyl, iso-C14)  (cytosol)
   Genes: BATR1942_RS19085 or pssA [WP_003327934.1]

103. isotetradecanoyl-phosphatidylserine decarboxylase, EC 4.1.1.65
   proton + Phosphatidylserine (12-methyl-tridecanoyl, iso-C14) => Carbon dioxide + Phosphatidylethanolamine (12-methyl-tridecanoyl, iso-C14)  (cytosol)
   Genes: BATR1942_RS19095 or WP_003327937.1

104. isopentadecanoyl-glycerol-3-phosphate O-acyltransferase, EC 2.3.1.15
   Glycerol 3-phosphate + proton + fa3coa,Iso-C15:0 CoA Isopentadecanoyl-CoA => 1-isopentadecanoyl-sn-glycerol 3-phosphate (13-methyl-tetradecanoyl, iso-C15) + Coenzyme A  (cytosol)
   Genes: plsY [WP_010788825.1] or (BATR1942_RS06825 and BATR1942_RS05540)

105. isopentadecanoyl-1-acylglycerol-3-phosphate O-acyltransferase, EC 2.3.1.51
   1-isopentadecanoyl-sn-glycerol 3-phosphate (13-methyl-tetradecanoyl, iso-C15) + fa3coa,Iso-C15:0 CoA Isopentadecanoyl-CoA => Coenzyme A + proton + 1,2-diisopentadecanoyl-sn-glycerol 3-phosphate (13-methyl-tetradecanoyl, iso-C15)  (cytosol)
   Genes: BATR1942_RS02355 or AAHT65_RS12060 [WP_003327800.1]

106. isopentadecanoyl-phosphatidate cytidylyltransferase, EC 2.7.7.41
   CTP + proton + 1,2-diisopentadecanoyl-sn-glycerol 3-phosphate (13-methyl-tetradecanoyl, iso-C15) => CDP-1,2-diisopentadecanoylglycerol (13-methyl-tetradecanoyl, iso-C15) + Diphosphate  (cytosol)
   Genes: WP_003328909.1 or BATR1942_RS05865

107. isopentadecanoyl-CDPdiacylglycerolsn-glycerol-3-phosphate 3-phosphatidyltransferase, EC 2.7.8.5
   CDP-1,2-diisopentadecanoylglycerol (13-methyl-tetradecanoyl, iso-C15) + Glycerol 3-phosphate => CMP + proton + Phosphatidylglycerophosphate (13-methyltetradecanoyl, iso-C15)  (cytosol)
   Genes: pgsA [WP_003328870.1] or BATR1942_RS06050

108. isopentadecanoyl-Phosphatidylglycerophosphate phosphohydrolase, EC 3.1.3.27
   Water + Phosphatidylglycerophosphate (13-methyltetradecanoyl, iso-C15) => Phosphatidylglycerol (13-methyltetradecanoyl, iso-C15) + hydrogenphosphate  (cytosol)
   Genes: AAHT65_RS01945 [WP_003327092.1] or WP_003325703.1

109. isopentadecanoyl-CDPdiacylglycerol-serine O-phosphatidyltransferase, EC 2.7.8.8
   CDP-1,2-diisopentadecanoylglycerol (13-methyl-tetradecanoyl, iso-C15) + L-serine => CMP + proton + Phosphatidylserine (13-methyl-tetradecanoyl, iso-C15)  (cytosol)
   Genes: pssA [WP_003327934.1] or BATR1942_RS19085

110. isopentadecanoyl-phosphatidylserine decarboxylase, EC 4.1.1.65
   proton + Phosphatidylserine (13-methyl-tetradecanoyl, iso-C15) => Carbon dioxide + Phosphatidylethanolamine (13-methyl-tetradecanoyl, iso-C15)  (cytosol)
   Genes: BATR1942_RS19095 or WP_003327937.1

111. isohexadecanoyl-glycerol-3-phosphate O-acyltransferase, EC 2.3.1.15
   Glycerol 3-phosphate + proton + fa6coa,Iso-C16:0 CoA Isohexadecanoyl-CoA => 1-isohexadecanoyl-sn-glycerol 3-phosphate (14-methyl-pentadecanoyl, iso-C16) + Coenzyme A  (cytosol)
   Genes: plsY [WP_010788825.1] or (BATR1942_RS06825 and BATR1942_RS05540)

112. isohexadecanoyl-1-acylglycerol-3-phosphate O-acyltransferase, EC 2.3.1.51
   1-isohexadecanoyl-sn-glycerol 3-phosphate (14-methyl-pentadecanoyl, iso-C16) + fa6coa,Iso-C16:0 CoA Isohexadecanoyl-CoA => Coenzyme A + proton + 1,2-diisohexadecanoyl-sn-glycerol 3-phosphate (14-methyl-pentadecanoyl, iso-C16)  (cytosol)
   Genes: BATR1942_RS02355 or AAHT65_RS12060 [WP_003327800.1]

113. isohexadecanoyl-phosphatidate cytidylyltransferase, EC 2.7.7.41
   CTP + proton + 1,2-diisohexadecanoyl-sn-glycerol 3-phosphate (14-methyl-pentadecanoyl, iso-C16) => CDP-1,2-diisohexadecanoylglycerol (14-methyl-pentadecanoyl, iso-C16) + Diphosphate  (cytosol)
   Genes: BATR1942_RS05865 or WP_003328909.1

114. isohexadecanoyl-CDPdiacylglycerolsn-glycerol-3-phosphate 3-phosphatidyltransferase, EC 2.7.8.5
   CDP-1,2-diisohexadecanoylglycerol (14-methyl-pentadecanoyl, iso-C16) + Glycerol 3-phosphate => CMP + proton + Phosphatidylglycerophosphate (14-methylpentadecanoyl, iso-C16)  (cytosol)
   Genes: BATR1942_RS06050 or pgsA [WP_003328870.1]

115. isohexadecanoyl-Phosphatidylglycerophosphate phosphohydrolase, EC 3.1.3.27
   Water + Phosphatidylglycerophosphate (14-methylpentadecanoyl, iso-C16) => Phosphatidylglycerol (14-methylpentadecanoyl, iso-C16) + hydrogenphosphate  (cytosol)
   Genes: WP_003325703.1 or AAHT65_RS01945 [WP_003327092.1]

116. isohexadecanoyl-CDPdiacylglycerol-serine O-phosphatidyltransferase, EC 2.7.8.8
   CDP-1,2-diisohexadecanoylglycerol (14-methyl-pentadecanoyl, iso-C16) + L-serine => CMP + proton + Phosphatidylserine (14-methyl-pentadecanoyl, iso-C16)  (cytosol)
   Genes: BATR1942_RS19085 or pssA [WP_003327934.1]

117. isohexadecanoyl-phosphatidylserine decarboxylase, EC 4.1.1.65
   proton + Phosphatidylserine (14-methyl-pentadecanoyl, iso-C16) => Carbon dioxide + Phosphatidylethanolamine (14-methyl-pentadecanoyl, iso-C16)  (cytosol)
   Genes: WP_003327937.1 or BATR1942_RS19095

118. isoheptadecanoyl-glycerol-3-phosphate O-acyltransferase, EC 2.3.1.15
   Glycerol 3-phosphate + fa11coa, Iso-C17:0 CoA Isoheptadecanoyl-CoA => 1-isoheptadecanoyl-sn-glycerol 3-phosphate (15-methyl-hexadecanoyl, iso-C17) + Coenzyme A  (cytosol)
   Genes: plsY [WP_010788825.1] or (BATR1942_RS05540 and BATR1942_RS06825)

119. isoheptadecanoyl-1-acylglycerol-3-phosphate O-acyltransferase, EC 2.3.1.51
   1-isoheptadecanoyl-sn-glycerol 3-phosphate (15-methyl-hexadecanoyl, iso-C17) + fa11coa, Iso-C17:0 CoA Isoheptadecanoyl-CoA => Coenzyme A + 1,2-diisoheptadecanoyl-sn-glycerol 3-phosphate (15-methyl-hexadecanoyl, iso-C17)  (cytosol)
   Genes: BATR1942_RS02355 or AAHT65_RS12060 [WP_003327800.1]

120. isoheptadecanoyl-phosphatidate cytidylyltransferase, EC 2.7.7.41
   CTP + proton + 1,2-diisoheptadecanoyl-sn-glycerol 3-phosphate (15-methyl-hexadecanoyl, iso-C17) => CDP-1,2-diisoheptadecanoylglycerol (15-methyl-hexadecanoyl, iso-C17) + Diphosphate  (cytosol)
   Genes: WP_003328909.1 or BATR1942_RS05865

121. isoheptadecanoyl-CDPdiacylglycerolsn-glycerol-3-phosphate 3-phosphatidyltransferase, EC 2.7.8.5
   CDP-1,2-diisoheptadecanoylglycerol (15-methyl-hexadecanoyl, iso-C17) + Glycerol 3-phosphate => CMP + proton + Phosphatidylglycerophosphate (15-methyl-hexadecanoyl, iso-C17)  (cytosol)
   Genes: BATR1942_RS06050 or pgsA [WP_003328870.1]

122. isoheptadecanoyl-Phosphatidylglycerophosphate phosphohydrolase, EC 3.1.3.27
   Water + Phosphatidylglycerophosphate (15-methyl-hexadecanoyl, iso-C17) => Phosphatidylglycerol (15-methyl-hexadecanoyl, iso-C17) + hydrogenphosphate  (cytosol)
   Genes: AAHT65_RS01945 [WP_003327092.1] or WP_003325703.1

123. isoheptadecanoyl-CDPdiacylglycerol-serine O-phosphatidyltransferase, EC 2.7.8.8
   CDP-1,2-diisoheptadecanoylglycerol (15-methyl-hexadecanoyl, iso-C17) + L-serine => CMP + proton + Phosphatidylserine (15-methyl-hexadecanoyl, iso-C17)  (cytosol)
   Genes: pssA [WP_003327934.1] or BATR1942_RS19085

124. isoheptadecanoyl-phosphatidylserine decarboxylase, EC 4.1.1.65
   proton + Phosphatidylserine (15-methyl-hexadecanoyl, iso-C17) => Carbon dioxide + Phosphatidylethanolamine (15-methyl-hexadecanoyl, iso-C17)  (cytosol)
   Genes: BATR1942_RS19095 or WP_003327937.1

125. glycerol-3-phosphate cytidylyltransferase, EC 2.7.7.39
   CTP + Glycerol 3-phosphate + proton => CDPglycerol + Diphosphate  (cytosol)
   Genes: WP_003326687.1 or WP_003327921.1 or BATR1942_RS15105 or BATR1942_RS19035

126. Glycerol-3-Phosphate Dehydrogenase (NAD), EC 1.1.1.94
   Glycerol 3-phosphate + Nicotinamide adenine dinucleotide <=> Dihydroxyacetone phosphate + proton + Nicotinamide adenine dinucleotide - reduced  (cytosol)
   Genes: BATR1942_RS08770 or BATR1942_RS08770

127. Alkaline Phosphatase, EC 3.1.3.1
   Dihydroxyacetone phosphate + Water => glycerone + hydrogenphosphate  (cytosol)
   Genes: BATR1942_RS02270 or WP_003327819.1 or WP_034718108.1 or WP_003327981.1 or BATR1942_RS00350

128. Acyl-CoA:glycerone-phosphate O-acyltransferase
   Acyl coenzyme A + Dihydroxyacetone phosphate <=> 1-acylglycerone 3-phosphate(2-) + Coenzyme A + proton  (cytosol)
   Genes: BATR1942_RS08310 or metA [WP_003325694.1]

129. glycerol-3-phosphate dehydrogenase (NADP), EC 1.1.1.94
   Glycerol 3-phosphate + Nicotinamide adenine dinucleotide phosphate => Dihydroxyacetone phosphate + proton + Nicotinamide adenine dinucleotide phosphate - reduced  (cytosol)
   Genes: BATR1942_RS08770 or BATR1942_RS08770

130. glycerol-3-phosphate dehydrogenase (ubiquinone-8), EC 1.1.99.5
   Glycerol 3-phosphate + Ubiquinone-8 => Dihydroxyacetone phosphate + Ubiquinol-8  (cytosol)
   Genes: WP_003327831.1 or WP_004429747.1

131. glycerol-3-phosphate dehydrogenase (menaquinone-8), EC 1.1.99.5
   Glycerol 3-phosphate + Menaquinone 8 => Dihydroxyacetone phosphate + Menaquinol 8  (cytosol)
   Genes: BATR1942_RS02215

132. glycerol-3-phosphate dehydrogenase (demethylmenaquinone-8), EC 1.1.99.5
   2-Demethylmenaquinone 8 + Glycerol 3-phosphate => 2-Demethylmenaquinol 8 + Dihydroxyacetone phosphate  (cytosol)
   Genes: BATR1942_RS02215

133. glycerol 3 phosphate dehydrogenase FAD irreversible
   Flavin adenine dinucleotide oxidized + Glycerol 3-phosphate => Dihydroxyacetone phosphate + Flavin adenine dinucleotide reduced  (cytosol)
   Genes: BATR1942_RS02215 or (WP_003327831.1 or WP_004429747.1)

134. Phosphatidylserine syntase (n-C14:0), EC 2.7.8.8
   CDP-1,2-ditetradecanoylglycerol + L-serine => CMP + proton + phosphatidylserine (ditetradecanoyl, n-C14:0)  (cytosol)
   Genes: pssA [WP_003327934.1] or BATR1942_RS19085

135. Phosphatidylserine decarboxylase (n-C14:0), EC 4.1.1.65
   proton + phosphatidylserine (ditetradecanoyl, n-C14:0) => Carbon dioxide + phosphatidylethanolamine (ditetradecanoyl, n-C14:0)  (cytosol)
   Genes: WP_003327937.1 or BATR1942_RS19095

136. anteisopentadecanoyl-UDP-glucosyltransferase (monoglucosyl)
   1,2-Dianteisopentadecanoyl-sn-glycerol + UDPglucose <=> proton + Monoglucosyl-1,2 dianteisopentadecanoylglycerol + UDP  (cytosol)
   Genes: BATR1942_RS08315 or BATR1942_RS04245

137. anteisopentadecanoyl-UDP-glucosyltransferase (diglucosyl)
   Monoglucosyl-1,2 dianteisopentadecanoylglycerol + UDPglucose <=> Diglucosyl-1,2 dianteisopentadecanoylglycerol + proton + UDP  (cytosol)
   Genes: BATR1942_RS04245 or BATR1942_RS08315

138. apolipoprotein N acyl transferase, EC 2.3.1.-
   Acetyl-CoA + Water + 2,3,4,5-Tetrahydrodipicolinate <=> N Acetyl L 2 amino 6 oxopimelate + Coenzyme A  (cytosol)
   Genes: 720555.4.973.peg

139. 6-carboxyhexanoate-CoA ligase, EC 6.2.1.14
   ATP + Coenzyme A + Pimelate => AMP + Pimeloyl-CoA + Diphosphate  (cytosol)

140. CTP:D-fructose-6-phosphate 1-phosphotransferase
   CTP + D-Fructose 6-phosphate <=> CDP + D-Fructose 1,6-bisphosphate + proton  (cytosol)
   Genes: BATR1942_RS09170 or BATR1942_RS17920 or BATR1942_RS17925 or WP_003328098.1

141. diacylglycerol kinase (n-C12:0), EC 2.7.1.107
   1,2-Diacyl-sn-glycerol (didodecanoyl, n-C12:0) + ATP => ADP + proton + 1,2-didodecanoyl-sn-glycerol 3-phosphate  (cytosol)
   Genes: BATR1942_RS10395 or AAHT65_RS10620 [WP_003328434.1]

142. diacylglycerol kinase (n-C14:0), EC 2.7.1.107
   1,2-Diacyl-sn-glycerol (ditetradecanoyl, n-C14:0) + ATP => ADP + proton + 1,2-ditetradecanoyl-sn-glycerol 3-phosphate  (cytosol)
   Genes: AAHT65_RS10620 [WP_003328434.1] or BATR1942_RS10395

143. diacylglycerol kinase (n-C14:1), EC 2.7.1.107
   1,2-Diacyl-sn-glycerol (ditetradec-7-enoyl, n-C14:1) + ATP => ADP + proton + 1,2-ditetradec-7-enoyl-sn-glycerol 3-phosphate  (cytosol)
   Genes: BATR1942_RS10395 or AAHT65_RS10620 [WP_003328434.1]

144. diacylglycerol kinase (n-C16:0), EC 2.7.1.107
   1,2-Diacyl-sn-glycerol (dihexadecanoyl, n-C16:0) + ATP => ADP + proton + 1,2-dihexadecanoyl-sn-glycerol 3-phosphate  (cytosol)
   Genes: AAHT65_RS10620 [WP_003328434.1] or BATR1942_RS10395

145. diacylglycerol kinase (n-C16:1), EC 2.7.1.107
   1,2-Diacyl-sn-glycerol (dihexadec-9-enoyl, n-C16:1) + ATP => ADP + proton + 1,2-dihexadec-9-enoyl-sn-glycerol 3-phosphate  (cytosol)
   Genes: AAHT65_RS10620 [WP_003328434.1] or BATR1942_RS10395

146. diacylglycerol kinase (n-C18:0), EC 2.7.1.107
   1,2-Diacyl-sn-glycerol (dioctadecanoyl, n-C18:0) + ATP => ADP + proton + 1,2-dioctadecanoyl-sn-glycerol 3-phosphate  (cytosol)
   Genes: AAHT65_RS10620 [WP_003328434.1] or BATR1942_RS10395

147. diacylglycerol kinase (n-C18:1), EC 2.7.1.107
   1,2-Diacyl-sn-glycerol (dioctadec-11-enoyl, n-C18:1) + ATP => ADP + proton + 1,2-dioctadec-11-enoyl-sn-glycerol 3-phosphate  (cytosol)
   Genes: AAHT65_RS10620 [WP_003328434.1] or BATR1942_RS10395

148. Ethanolamine-Phosphate Cytidylyltransferase, EC 2.7.7.14
   (2-Aminoethyl)phosphonate + CTP + proton => CMP-2-aminoethylphosphonate + Diphosphate  (cytosol)
   Genes: BATR1942_RS10565

149. Glycerophosphodiester Phosphodiesterase (Glycerophosphocholine), EC 3.1.4.2, 3.1.4.46
   sn-Glycero-3-phosphocholine + Water => Choline + Glycerol 3-phosphate + proton  (cytosol)
   Genes: (BATR1942_RS09840 or BATR1942_RS07630 or WP_003325865.1 or WP_003327908.1 or WP_003327790.1 or BATR1942_RS02395) or BATR1942_RS18990

150. Choline dehydrogenase (NADP)
   Choline + Nicotinamide adenine dinucleotide phosphate <=> betaine aldehyde + proton + Nicotinamide adenine dinucleotide phosphate - reduced  (cytosol)
   Genes: WP_003327219.1 or WP_003326009.1 or BATR1942_RS07030 or WP_003327930.1 or WP_003327856.1

151. Phosphatidylcholine:Sterol O-Acyltransferase, EC 2.3.1.43
   cholesterol + Phosphatidylcholine => lysophosphatidylcholine + cholesterol ester  (cytosol)
   Genes: BATR1942_RS12270 or WP_003324989.1 or WP_003328861.1

152. Lysolecithin 2,3-acylmutase
   2-Acyl-Sn-Glycero-3-Phosphocholine <=> lysophosphatidylcholine  (cytosol)
   Genes: BATR1942_RS18860 or glmM [WP_003327882.1]

153. anteisoheptadecanoyl-Diacylglycerol kinase, EC 2.7.1.107
   1,2-Dianteisoheptadecanoyl-sn-glycerol + ATP => ADP + proton + 1,2-dianteisoheptadecanoyl-sn-glycerol 3-phosphate (14-methyl-hexadecanoyl, anteiso-C17)  (cytosol)
   Genes: AAHT65_RS10620 [WP_003328434.1] or BATR1942_RS10395

154. anteisopentadecanoyl-Diacylglycerol kinase, EC 2.7.1.107
   1,2-Dianteisopentadecanoyl-sn-glycerol + ATP => ADP + proton + 1,2-dianteisopentadecanoyl-sn-glycerol 3-phosphate (12-methyl-tetradecanoyl, anteiso-C15)  (cytosol)
   Genes: AAHT65_RS10620 [WP_003328434.1] or BATR1942_RS10395

155. isoheptadecanoyl-Diacylglycerol kinase, EC 2.7.1.107
   1,2-Diisoheptadecanoyl-sn-glycerol + ATP => ADP + proton + 1,2-diisoheptadecanoyl-sn-glycerol 3-phosphate (15-methyl-hexadecanoyl, iso-C17)  (cytosol)
   Genes: AAHT65_RS10620 [WP_003328434.1] or BATR1942_RS10395

156. isohexadecanoyl-Diacylglycerol kinase, EC 2.7.1.107
   1,2-Diisohexadecanoyl-sn-glycerol + ATP => ADP + proton + 1,2-diisohexadecanoyl-sn-glycerol 3-phosphate (14-methyl-pentadecanoyl, iso-C16)  (cytosol)
   Genes: AAHT65_RS10620 [WP_003328434.1] or BATR1942_RS10395

157. isopentadecanoyl-Diacylglycerol kinase, EC 2.7.1.107
   1,2-Diisopentadecanoyl-sn-glycerol + ATP => ADP + proton + 1,2-diisopentadecanoyl-sn-glycerol 3-phosphate (13-methyl-tetradecanoyl, iso-C15)  (cytosol)
   Genes: BATR1942_RS10395 or AAHT65_RS10620 [WP_003328434.1]

158. isotetradecanoyl-Diacylglycerol kinase, EC 2.7.1.107
   1,2-Diisotetradecanoyl-sn-glycerol + ATP => ADP + proton + 1,2-diisotetradecanoyl-sn-glycerol 3-phosphate (12-methyl-tridecanoyl, iso-C14)  (cytosol)
   Genes: BATR1942_RS10395 or AAHT65_RS10620 [WP_003328434.1]

159. Lysophospholipase L1 (2-acylglycerophosphoethanolamine, n-C12:0), EC 3.1.1.5
   1-Acyl-sn-glycero-3-phosphoethanolamine (n-C12:0) + Water => laurate + sn-Glycero-3-phosphoethanolamine + proton  (cytosol)
   Genes: BATR1942_RS12400

160. Glycerophosphodiester phosphodiesterase (Glycerophosphoethanolamine), EC 3.1.4.46
   sn-Glycero-3-phosphoethanolamine + Water => Ethanolamine + Glycerol 3-phosphate + proton  (cytosol)
   Genes: (BATR1942_RS07630 or BATR1942_RS09840 or WP_003325865.1 or WP_003327790.1 or WP_003327908.1 or BATR1942_RS02395) or BATR1942_RS18990

161. Lysophospholipase L1 (2-acylglycerophosphoethanolamine, n-C14:0), EC 3.1.1.5
   1-Acyl-sn-glycero-3-phosphoethanolamine (n-C14:0) + Water => sn-Glycero-3-phosphoethanolamine + proton + tetradecanoate (n-C14:0)  (cytosol)
   Genes: BATR1942_RS12400

162. Lysophospholipase L1 (2-acylglycerophosphoethanolamine, n-C14:1), EC 3.1.1.5
   1-Acyl-sn-glycero-3-phosphoethanolamine (n-C14:1) + Water => sn-Glycero-3-phosphoethanolamine + proton + tetradecenoate (n-C14:1)  (cytosol)
   Genes: BATR1942_RS12400

163. Lysophospholipase L1 (2-acylglycerophosphoethanolamine, n-C16:0), EC 3.1.1.5
   1-Acyl-sn-glycero-3-phosphoethanolamine (n-C16:0) + Water => sn-Glycero-3-phosphoethanolamine + proton + Hexadecanoate (n-C16:0)  (cytosol)
   Genes: BATR1942_RS12400

164. Lysophospholipase L1 (2-acylglycerophosphoethanolamine, n-C16:1), EC 3.1.1.5
   1-Acyl-sn-glycero-3-phosphoethanolamine (n-C16:1) + Water => sn-Glycero-3-phosphoethanolamine + proton + Hexadecenoate (n-C16:1)  (cytosol)
   Genes: BATR1942_RS12400

165. Lysophospholipase L1 (2-acylglycerophosphoethanolamine, n-C18:0), EC 3.1.1.5
   1-Acyl-sn-glycero-3-phosphoethanolamine (n-C18:0) + Water => sn-Glycero-3-phosphoethanolamine + proton + octadecanoate (n-C18:0)  (cytosol)
   Genes: BATR1942_RS12400

166. Lysophospholipase L1 (2-acylglycerophosphoethanolamine, n-C18:1), EC 3.1.1.5
   1-Acyl-sn-glycero-3-phosphoethanolamine (n-C18:1) + Water => sn-Glycero-3-phosphoethanolamine + proton + octadecenoate (n-C18:1)  (cytosol)
   Genes: BATR1942_RS12400

167. Lysophospholipase L1 (2-acylglycerophosphoglycerol, n-C12:0), EC 3.1.1.5
   1-Acyl-sn-glycero-3-phosphoglycerol (n-C12:0) + Water => laurate + Glycerophosphoglycerol + proton  (cytosol)
   Genes: BATR1942_RS12400

168. Glycerophosphodiester phosphodiesterase (Glycerophosphoglycerol), EC 3.1.4.46
   Glycerophosphoglycerol + Water => Glycerol 3-phosphate + Glycerol + proton  (cytosol)
   Genes: (BATR1942_RS09840 or BATR1942_RS07630 or WP_003325865.1 or WP_003327908.1 or WP_003327790.1 or BATR1942_RS02395) or BATR1942_RS18990

169. Lysophospholipase L1 (2-acylglycerophosphoglycerol, n-C14:0), EC 3.1.1.5
   1-Acyl-sn-glycero-3-phosphoglycerol (n-C14:0) + Water => Glycerophosphoglycerol + proton + tetradecanoate (n-C14:0)  (cytosol)
   Genes: BATR1942_RS12400

170. Lysophospholipase L1 (2-acylglycerophosphoglycerol, n-C14:1), EC 3.1.1.5
   1-Acyl-sn-glycero-3-phosphoglycerol (n-C14:1) + Water => Glycerophosphoglycerol + proton + tetradecenoate (n-C14:1)  (cytosol)
   Genes: BATR1942_RS12400

171. Lysophospholipase L1 (2-acylglycerophosphoglycerol, n-C16:0), EC 3.1.1.5
   1-Acyl-sn-glycero-3-phosphoglycerol (n-C16:0) + Water => Glycerophosphoglycerol + proton + Hexadecanoate (n-C16:0)  (cytosol)
   Genes: BATR1942_RS12400

172. Lysophospholipase L1 (2-acylglycerophosphoglycerol, n-C16:1), EC 3.1.1.5
   1-Acyl-sn-glycero-3-phosphoglycerol (n-C16:1) + Water => Glycerophosphoglycerol + proton + Hexadecenoate (n-C16:1)  (cytosol)
   Genes: BATR1942_RS12400

173. Lysophospholipase L1 (2-acylglycerophosphoglycerol, n-C18:0), EC 3.1.1.5
   1-Acyl-sn-glycero-3-phosphoglycerol (n-C18:0) + Water => Glycerophosphoglycerol + proton + octadecanoate (n-C18:0)  (cytosol)
   Genes: BATR1942_RS12400

174. Lysophospholipase L1 (2-acylglycerophosphoglycerol, n-C18:1), EC 3.1.1.5
   1-Acyl-sn-glycero-3-phosphoglycerol (n-C18:1) + Water => Glycerophosphoglycerol + proton + octadecenoate (n-C18:1)  (cytosol)
   Genes: BATR1942_RS12400

175. Lysophospholipase L2 (2-acylglycerophosphotidate, n-C12:0), EC 3.1.1.5
   2-dodecanoyl-sn-glycerol 3-phosphate + Water => laurate + Glycerol 3-phosphate + 2 proton  (cytosol)
   Genes: BATR1942_RS12400

176. Lysophospholipase L2 (2-acylglycerophosphotidate, n-C14:0), EC 3.1.1.5
   2-tetradecanoyl-sn-glycerol 3-phosphate + Water => Glycerol 3-phosphate + 2 proton + tetradecanoate (n-C14:0)  (cytosol)
   Genes: BATR1942_RS12400

177. Lysophospholipase L2 (2-acylglycerophosphotidate, n-C14:1), EC 3.1.1.5
   2-tetradec-7-enoyl-sn-glycerol 3-phosphate + Water => Glycerol 3-phosphate + 2 proton + tetradecenoate (n-C14:1)  (cytosol)
   Genes: BATR1942_RS12400

178. Lysophospholipase L2 (2-acylglycerophosphotidate, n-C16:0), EC 3.1.1.5
   2-hexadecanoyl-sn-glycerol 3-phosphate + Water => Glycerol 3-phosphate + 2 proton + Hexadecanoate (n-C16:0)  (cytosol)
   Genes: BATR1942_RS12400

179. Lysophospholipase L2 (2-acylglycerophosphotidate, n-C16:1), EC 3.1.1.5
   2-hexadec-9-enoyl-sn-glycerol 3-phosphate + Water => Glycerol 3-phosphate + 2 proton + Hexadecenoate (n-C16:1)  (cytosol)
   Genes: BATR1942_RS12400

180. Lysophospholipase L2 (2-acylglycerophosphotidate, n-C18:0), EC 3.1.1.5
   2-octadecanoyl-sn-glycerol 3-phosphate + Water => Glycerol 3-phosphate + 2 proton + octadecanoate (n-C18:0)  (cytosol)
   Genes: BATR1942_RS12400

181. Lysophospholipase L2 (2-acylglycerophosphotidate, n-C18:1), EC 3.1.1.5
   2-octadec-11-enoyl-sn-glycerol 3-phosphate + Water => Glycerol 3-phosphate + 2 proton + octadecenoate (n-C18:1)  (cytosol)
   Genes: BATR1942_RS12400

182. Lysophospholipase L2 (2-acylglycerophosphoethanolamine, n-C12:0), EC 3.1.1.5
   2-Acyl-sn-glycero-3-phosphoethanolamine (n-C12:0) + Water => laurate + sn-Glycero-3-phosphoethanolamine + proton  (cytosol)
   Genes: BATR1942_RS12400

183. Lysophospholipase L2 (2-acylglycerophosphoethanolamine, n-C14:0), EC 3.1.1.5
   2-Acyl-sn-glycero-3-phosphoethanolamine (n-C14:0) + Water => sn-Glycero-3-phosphoethanolamine + proton + tetradecanoate (n-C14:0)  (cytosol)
   Genes: BATR1942_RS12400

184. Lysophospholipase L2 (2-acylglycerophosphoethanolamine, n-C14:1), EC 3.1.1.5
   2-Acyl-sn-glycero-3-phosphoethanolamine (n-C14:1) + Water => sn-Glycero-3-phosphoethanolamine + proton + tetradecenoate (n-C14:1)  (cytosol)
   Genes: BATR1942_RS12400

185. Lysophospholipase L2 (2-acylglycerophosphoethanolamine, n-C16:0), EC 3.1.1.5
   2-Acyl-sn-glycero-3-phosphoethanolamine (n-C16:0) + Water => sn-Glycero-3-phosphoethanolamine + proton + Hexadecanoate (n-C16:0)  (cytosol)
   Genes: BATR1942_RS12400

186. Lysophospholipase L2 (2-acylglycerophosphoethanolamine, n-C16:1), EC 3.1.1.5
   2-Acyl-sn-glycero-3-phosphoethanolamine (n-C16:1) + Water => sn-Glycero-3-phosphoethanolamine + proton + Hexadecenoate (n-C16:1)  (cytosol)
   Genes: BATR1942_RS12400

187. Lysophospholipase L2 (2-acylglycerophosphoethanolamine, n-C18:0), EC 3.1.1.5
   2-Acyl-sn-glycero-3-phosphoethanolamine (n-C18:0) + Water => sn-Glycero-3-phosphoethanolamine + proton + octadecanoate (n-C18:0)  (cytosol)
   Genes: BATR1942_RS12400

188. Lysophospholipase L2 (2-acylglycerophosphoethanolamine, n-C18:1), EC 3.1.1.5
   2-Acyl-sn-glycero-3-phosphoethanolamine (n-C18:1) + Water => sn-Glycero-3-phosphoethanolamine + proton + octadecenoate (n-C18:1)  (cytosol)
   Genes: BATR1942_RS12400

189. Lysophospholipase L2 (2-acylglycerophosphoglycerol, n-C12:0), EC 3.1.1.5
   2-Acyl-sn-glycero-3-phosphoglycerol (n-C12:0) + Water => laurate + Glycerophosphoglycerol + proton  (cytosol)
   Genes: BATR1942_RS12400

190. Lysophospholipase L2 (2-acylglycerophosphoglycerol, n-C14:0), EC 3.1.1.5
   2-Acyl-sn-glycero-3-phosphoglycerol (n-C14:0) + Water => Glycerophosphoglycerol + proton + tetradecanoate (n-C14:0)  (cytosol)
   Genes: BATR1942_RS12400

191. Lysophospholipase L2 (2-acylglycerophosphoglycerol, n-C14:1), EC 3.1.1.5
   2-Acyl-sn-glycero-3-phosphoglycerol (n-C14:1) + Water => Glycerophosphoglycerol + proton + tetradecenoate (n-C14:1)  (cytosol)
   Genes: BATR1942_RS12400

192. Lysophospholipase L2 (2-acylglycerophosphoglycerol, n-C16:0), EC 3.1.1.5
   2-Acyl-sn-glycero-3-phosphoglycerol (n-C16:0) + Water => Glycerophosphoglycerol + proton + Hexadecanoate (n-C16:0)  (cytosol)
   Genes: BATR1942_RS12400

193. Lysophospholipase L2 (2-acylglycerophosphoglycerol, n-C16:1), EC 3.1.1.5
   2-Acyl-sn-glycero-3-phosphoglycerol (n-C16:1) + Water => Glycerophosphoglycerol + proton + Hexadecenoate (n-C16:1)  (cytosol)
   Genes: BATR1942_RS12400

194. Lysophospholipase L2 (2-acylglycerophosphoglycerol, n-C18:0), EC 3.1.1.5
   2-Acyl-sn-glycero-3-phosphoglycerol (n-C18:0) + Water => Glycerophosphoglycerol + proton + octadecanoate (n-C18:0)  (cytosol)
   Genes: BATR1942_RS12400

195. Lysophospholipase L2 (2-acylglycerophosphoglycerol, n-C18:1), EC 3.1.1.5
   2-Acyl-sn-glycero-3-phosphoglycerol (n-C18:1) + Water => Glycerophosphoglycerol + proton + octadecenoate (n-C18:1)  (cytosol)
   Genes: BATR1942_RS12400

196. CTP:N-methylethanolamine-phosphate cytidylyltransferase
   N-methylethanolaminium phosphate(1-) + CTP + proton <=> CDP-N-methylethanolamine + Diphosphate  (cytosol)
   Genes: WP_003328313.1 or BATR1942_RS18350

197. Phosphoethanolamine Cytidyltransferase, EC 2.7.7.14
   CTP + O-phosphonatoethanaminium(1-) + proton => CDP-ethanolamine(1-) + Diphosphate  (cytosol)
   Genes: BATR1942_RS10565

198. Alkyl Acylglycerol Phosphoethanolamine Transferase
   1-alkyl 2-acylglycerol + CDP-ethanolamine(1-) + proton => 1-alkyl 2-acylglycerol 3-phosphoethanolamine + CMP + Water  (cytosol)
   Genes: BATR1942_RS05190 or WP_003329057.1

Subsystem: Glycerophospholipid metabolism